One subsystem of AGORA2 Staphylococcus aureus 08BA02176, a genome-scale metabolic model of Staphylococcus aureus 08BA02176, version 2.01: 18 reactions and 2 genes.

1. Hydrolysis of L-alanyl-L-aspartate, EC 3.4.11.23
   L-alanyl-L-aspartate + H2O <=> L-alanine + L-aspartate  (cytosol)
   Genes: C248_RS04655 or C248_RS07850

2. Hydrolysis of L-alanyl-L-glutamine, EC 3.4.11.23
   L-alanyl-L-glutamine + H2O <=> L-alanine + L-glutamine  (cytosol)
   Genes: C248_RS04655 or C248_RS07850

3. Hydrolysis of L-alanyl-L-glutamate, EC 3.4.11.23
   L-alanyl-L-glutamate + H2O <=> L-alanine + L-glutamate  (cytosol)
   Genes: C248_RS04655 or C248_RS07850

4. Hydrolysis of L-alanylglycine, EC 3.4.11.23
   L-alanylglycine + H2O <=> L-alanine + Glycine  (cytosol)
   Genes: C248_RS04655 or C248_RS07850

5. Hydrolysis of L-alanyl-L-histidine, EC 3.4.11.23
   L-alanyl-L-histidine + H2O <=> L-alanine + L-histidine  (cytosol)
   Genes: C248_RS04655 or C248_RS07850

6. Hydrolysis of L-alanyl-L-leucine, EC 3.4.11.23
   L-alanyl-L-leucine + H2O <=> L-alanine + L-leucine  (cytosol)
   Genes: C248_RS04655 or C248_RS07850

7. Hydrolysis of L-alanyl-L-threonine, EC 3.4.11.23
   L-alanyl-L-threonine + H2O <=> L-alanine + L-threonine  (cytosol)
   Genes: C248_RS04655 or C248_RS07850

8. Hydrolysis of L-methionyl-L-alanine, EC 3.4.11.23
   H2O + L-methionyl-L-alanine <=> L-alanine + L-methionine  (cytosol)
   Genes: C248_RS04655 or C248_RS07850

9. Hydrolysis of Glycyl-L-methionine, EC 3.4.11.23
   Glycyl-L-methionine + H2O <=> Glycine + L-methionine  (cytosol)
   Genes: C248_RS04655 or C248_RS07850

10. Hydrolysis of Glycyl-L-asparagine, EC 3.4.11.23
   Glycyl-L-asparagine + H2O <=> L-asparagine + Glycine  (cytosol)
   Genes: C248_RS04655 or C248_RS07850

11. Hydrolysis of Glycyl-L-aspartate, EC 3.4.11.23
   Glycyl-L-aspartate + H2O <=> L-aspartate + Glycine  (cytosol)
   Genes: C248_RS04655 or C248_RS07850

12. Hydrolysis of Glycyl-L-glutamine, EC 3.4.11.23
   Glycyl-L-glutamine + H2O <=> L-glutamine + Glycine  (cytosol)
   Genes: C248_RS04655 or C248_RS07850

13. Hydrolysis of Glycyl-L-glutamate, EC 3.4.11.23
   Glycyl-L-glutamate + H2O <=> L-glutamate + Glycine  (cytosol)
   Genes: C248_RS04655 or C248_RS07850

14. Hydrolysis of Glycylleucine, EC 3.4.11.2
   Glycylleucine + H2O <=> Glycine + L-leucine  (cytosol)
   Genes: C248_RS04655 or C248_RS07850

15. Hydrolysis of Glycylphenylalanine, EC 3.4.11.2
   Glycylphenylalanine + H2O <=> Glycine + L-phenylalanine  (cytosol)
   Genes: C248_RS04655 or C248_RS07850

16. Hydrolysis of Prolylglycine, EC 3.4.13.18
   Glycylproline + H2O <=> Glycine + L-proline  (cytosol)
   Genes: C248_RS04655 or C248_RS07850

17. Hydrolysis of Glycyl-L-tyrosine, EC 3.4.11.23
   Glycyl-L-tyrosine + H2O <=> Glycine + L-tyrosine  (cytosol)
   Genes: C248_RS04655 or C248_RS07850

18. Gly-Cys aminopeptidase
   Gly-Cys + H2O => L-cysteine + Glycine  (cytosol)
   Genes: C248_RS04655 or C248_RS07850

Subsystem: Peptide metabolism